# Metabolic pathways - Winogradskyella sp. J14-2 (part 4 of 6)
KEGG pathway wij01100
Organism: Winogradskyella sp. J14-2 (Prokaryotes > Bacteria > Bacteroidota > Winogradskyella)
Projected from a reference pathway through KEGG orthologs, so not all of it need apply to this organism.

CMP-Pse5Ac7Ac biosynthesis, UDP-GlcNAc => CMP-Pse5Ac7Ac (module M01007, partly present)
(2) UDP-2-acetamido-2,6-dideoxy-beta-L-arabino-hexos-4-ulose <=> UDP-4-amino-4,6-dideoxy-N-acetyl-beta-L-altrosamine. Reaction R09825. No gene is listed for this step.
(3) UDP-4-amino-4,6-dideoxy-N-acetyl-beta-L-altrosamine <=> UDP-2,4-bis(acetamido)-2,4,6-trideoxy-beta-L-altropyranose. Reaction R09842. No gene is listed for this step.
(4) UDP-2,4-bis(acetamido)-2,4,6-trideoxy-beta-L-altropyranose <=> 2,4-Bis(acetamido)-2,4,6-trideoxy-beta-L-altropyranose. UDP-2,4-bis(acetamido)-2,4,6-trideoxy-beta-L-altropyranose + H2O <=> 2,4-Bis(acetamido)-2,4,6-trideoxy-beta-L-altropyranose + UDP (R09834, EC 3.6.1.57). Catalysed by UDP-2,4-diacetamido-2,4,6-trideoxy-beta-L-altropyranose hydrolase: BWZ20_09280.
(5) 2,4-Bis(acetamido)-2,4,6-trideoxy-beta-L-altropyranose <=> Pseudaminic acid. 2,4-Bis(acetamido)-2,4,6-trideoxy-beta-L-altropyranose + Phosphoenolpyruvate + H2O <=> Pseudaminic acid + Orthophosphate (R09841, EC 2.5.1.97). Catalysed by pseudaminic acid synthase: BWZ20_09290.
(6) Pseudaminic acid <=> CMP-pseudaminic acid. Pseudaminic acid + CTP <=> CMP-pseudaminic acid + Diphosphate (R09843, EC 2.7.7.81). Catalysed by pseudaminic acid cytidylyltransferase: BWZ20_09275.

Phenylalanine biosynthesis, chorismate => phenylpyruvate => phenylalanine (module M00024, partly present)
(1) Chorismate <=> Prephenate (R01715, EC 5.4.99.5). Catalysed by chorismate mutase: BWZ20_11310.
(2) Prephenate <=> Phenylpyruvate. Prephenate <=> Phenylpyruvate + H2O + CO2 (R01373, EC 4.2.1.51). Catalysed by prephenate dehydratase: BWZ20_11295.
(3) Phenylpyruvate <=> L-Phenylalanine. L-Phenylalanine + 2-Oxoglutarate <=> Phenylpyruvate + L-Glutamate (R00694, EC 2.6.1.1, 2.6.1.9). Catalysed by aspartate aminotransferase: BWZ20_05785, BWZ20_06130; histidinol-phosphate aminotransferase: BWZ20_01880.

C1-unit interconversion, prokaryotes (module M00140, partly present)
(1) Tetrahydrofolate <=> 5,10-Methylenetetrahydrofolate. 5,10-Methylenetetrahydrofolate + Glycine + H2O <=> Tetrahydrofolate + L-Serine (R00945, EC 2.1.2.1). Catalysed by glycine hydroxymethyltransferase: glyA (BWZ20_03410).
(2) 5,10-Methylenetetrahydrofolate <=> 5,10-Methenyltetrahydrofolate. 5,10-Methylenetetrahydrofolate + NADP+ <=> 5,10-Methenyltetrahydrofolate + NADPH (R01220, EC 1.5.1.5). Catalysed by methylenetetrahydrofolate dehydrogenase (NADP+) / methenyltetrahydrofolate cyclohydrolase: BWZ20_12430.
(3) 5,10-Methenyltetrahydrofolate <=> 10-Formyltetrahydrofolate. 5,10-Methenyltetrahydrofolate + H2O <=> 10-Formyltetrahydrofolate + H+ (R01655, EC 3.5.4.9). Catalysed by methylenetetrahydrofolate dehydrogenase (NADP+) / methenyltetrahydrofolate cyclohydrolase: BWZ20_12430.
(4) 10-Formyltetrahydrofolate <=> Tetrahydrofolate. Reaction R00943. No gene is listed for this step.

C4-dicarboxylic acid cycle, phosphoenolpyruvate carboxykinase type (module M00170, partly present)
(1) Phosphoenolpyruvate <=> Oxaloacetate. Orthophosphate + Oxaloacetate <=> H2O + Phosphoenolpyruvate + CO2 (R00345, EC 4.1.1.31). Catalysed by phosphoenolpyruvate carboxylase: BWZ20_06625.
(2) Oxaloacetate <=> L-Aspartate. L-Aspartate + 2-Oxoglutarate <=> Oxaloacetate + L-Glutamate (R00355, EC 2.6.1.1). Catalysed by aspartate aminotransferase: BWZ20_05785, BWZ20_06130.
(3) L-Aspartate <=> Oxaloacetate. Reaction R00355 (BWZ20_05785, BWZ20_06130), as in step 2 of module M00170.
(4) Oxaloacetate <=> Phosphoenolpyruvate. Reaction R00341 (BWZ20_07375, BWZ20_14715), as in step 1 of module M00003.

Propanoyl-CoA metabolism, propanoyl-CoA => succinyl-CoA (module M00741, partly present)
(1) Propanoyl-CoA <=> (S)-Methylmalonyl-CoA. ATP + Propanoyl-CoA + HCO3- <=> ADP + Orthophosphate + (S)-Methylmalonyl-CoA (R01859, EC 6.4.1.3). Catalysed by propionyl-CoA carboxylase beta subunit: BWZ20_14930.
(2) (S)-Methylmalonyl-CoA <=> (R)-Methylmalonyl-CoA. (R)-Methylmalonyl-CoA <=> (S)-Methylmalonyl-CoA (R02765, EC 5.1.99.1). Catalysed by methylmalonyl-CoA/ethylmalonyl-CoA epimerase: BWZ20_08945.
(3) (R)-Methylmalonyl-CoA <=> Succinyl-CoA (R00833, EC 5.4.99.2). Catalysed by methylmalonyl-CoA mutase: BWZ20_13475, BWZ20_13480.

Assimilatory sulfate reduction, sulfate => H2S (module M00176, partly present)
(1) Sulfate <=> Adenylyl sulfate. ATP + Sulfate <=> Diphosphate + Adenylyl sulfate (R00529, EC 2.7.7.4). Catalysed by sulfate adenylyltransferase subunit 1: BWZ20_09260; sulfate adenylyltransferase subunit 2: BWZ20_09255.
(2) Adenylyl sulfate <=> 3'-Phosphoadenylyl sulfate. ATP + Adenylyl sulfate <=> ADP + 3'-Phosphoadenylyl sulfate (R00509, EC 2.7.1.25). Catalysed by adenylylsulfate kinase: BWZ20_09250.
(3) 3'-Phosphoadenylyl sulfate <=> Sulfite. Thioredoxin + 3'-Phosphoadenylyl sulfate <=> Thioredoxin disulfide + Sulfite + Adenosine 3',5'-bisphosphate (R02021, EC 1.8.4.8). Catalysed by phosphoadenosine phosphosulfate reductase: BWZ20_13030.
(4) Sulfite <=> Hydrogen sulfide. Reaction R00858 or R00859. No gene is listed for this step.

Guanine ribonucleotide degradation, GMP => Urate (module M00959, partly present)
(1) GMP <=> Guanosine. GMP + H2O <=> Guanosine + Orthophosphate (R01227, EC 3.1.3.5). Catalysed by 5'-nucleotidase: BWZ20_03655; 5'/3'-nucleotidase: BWZ20_06505.
(2) Guanosine <=> Guanine. Guanosine + Orthophosphate <=> Guanine + alpha-D-Ribose 1-phosphate (R02147, EC 2.4.2.1). Catalysed by purine-nucleoside phosphorylase: BWZ20_06680; purine-nucleoside phosphorylase: BWZ20_03460.
(3) Guanine <=> Xanthine. Guanine + H2O <=> Xanthine + Ammonia (R01676, EC 3.5.4.3). Catalysed by guanine deaminase: BWZ20_06630.
(4) Xanthine <=> Urate. Reaction R02103 or R02107. No gene is listed for this step.

CMP-Neu5Ac biosynthesis, bacteria, UDP-GlcNAc => CMP-Neu5Ac (module M00922, partly present)
(1) UDP-N-acetyl-alpha-D-glucosamine <=> N-Acetyl-D-mannosamine. UDP-N-acetyl-alpha-D-glucosamine + H2O <=> N-Acetyl-D-mannosamine + UDP (R00414, EC 3.2.1.183). Catalysed by UDP-N-acetylglucosamine 2-epimerase (hydrolysing): BWZ20_04180.
(2) N-Acetyl-D-mannosamine <=> N-Acetylneuraminate. N-Acetylneuraminate + Orthophosphate <=> N-Acetyl-D-mannosamine + Phosphoenolpyruvate + H2O (R01804, EC 2.5.1.56). Catalysed by N-acetylneuraminate synthase: BWZ20_04190.
(3) N-Acetylneuraminate <=> CMP-N-acetylneuraminate. Reaction R01117. No gene is listed for this step.

Lutein biosynthesis, plants, lycopene => lutein (module M01040, partly present)
(1) Lycopene <=> delta-Carotene. Reaction R06963. No gene is listed for this step.
(2) delta-Carotene <=> alpha-Carotene (R06962, EC 5.5.1.19). Catalysed by lycopene beta-cyclase: BWZ20_04060.
(3) alpha-Carotene <=> Zeinoxanthin. alpha-Carotene + 2 Reduced ferredoxin + H+ + Oxygen <=> Zeinoxanthin + 2 Oxidized ferredoxin + H2O (R07530, EC 1.14.15.24). Catalysed by beta-carotene 3-hydroxylase: BWZ20_04010.
(4) Zeinoxanthin <=> Lutein. Reaction R07531. No gene is listed for this step.

CMP-Leg5Ac7Ac biosynthesis, UDP-BacNAc4NAc => CMP-Leg5Ac7Ac (module M01011, partly present)
(1) UDP-N,N'-diacetylbacillosamine <=> 2,4-Diacetamido-2,4,6-trideoxy-D-mannopyranose. Reaction R10187. No gene is listed for this step.
(2) 2,4-Diacetamido-2,4,6-trideoxy-D-mannopyranose <=> N,N'-Diacetyllegionaminate. 2,4-Diacetamido-2,4,6-trideoxy-D-mannopyranose + Phosphoenolpyruvate + H2O <=> N,N'-Diacetyllegionaminate + Orthophosphate (R10304, EC 2.5.1.101). Catalysed by N,N'-diacetyllegionaminate synthase: BWZ20_06350.
(3) N,N'-Diacetyllegionaminate <=> CMP-N,N'-diacetyllegionaminate. CTP + N,N'-Diacetyllegionaminate <=> CMP-N,N'-diacetyllegionaminate + Diphosphate (R10182, EC 2.7.7.82). Catalysed by CMP-N,N'-diacetyllegionaminic acid synthase: BWZ20_06335.

Further reactions
* (S)-3-Hydroxyhexadecanoyl-CoA <=> 3-Oxopalmitoyl-CoA. (S)-3-Hydroxyhexadecanoyl-CoA + NAD+ <=> 3-Oxopalmitoyl-CoA + NADH + H+ (R04737, EC 1.1.1.35). Catalysed by 3-hydroxyacyl-CoA dehydrogenase: BWZ20_13965.
* 3-Oxopalmitoyl-CoA <=> Tetradecanoyl-CoA + Acetyl-CoA. Tetradecanoyl-CoA + Acetyl-CoA <=> CoA + 3-Oxopalmitoyl-CoA (R03991, EC 2.3.1.16). Catalysed by acetyl-CoA acyltransferase: BWZ20_13955.
* (S)-3-Hydroxytetradecanoyl-CoA <=> 3-Oxotetradecanoyl-CoA. (S)-3-Hydroxytetradecanoyl-CoA + NAD+ <=> 3-Oxotetradecanoyl-CoA + NADH (R04739, EC 1.1.1.35). Catalysed by 3-hydroxyacyl-CoA dehydrogenase: BWZ20_13965.
* 3-Oxotetradecanoyl-CoA <=> Lauroyl-CoA + Acetyl-CoA. Lauroyl-CoA + Acetyl-CoA <=> CoA + 3-Oxotetradecanoyl-CoA (R03858, EC 2.3.1.16). Catalysed by acetyl-CoA acyltransferase: BWZ20_13955.
* (S)-3-Hydroxydodecanoyl-CoA <=> 3-Oxododecanoyl-CoA. (S)-3-Hydroxydodecanoyl-CoA + NAD+ <=> 3-Oxododecanoyl-CoA + NADH + H+ (R04741, EC 1.1.1.35). Catalysed by 3-hydroxyacyl-CoA dehydrogenase: BWZ20_13965.
* 3-Oxododecanoyl-CoA <=> Decanoyl-CoA + Acetyl-CoA. Decanoyl-CoA + Acetyl-CoA <=> CoA + 3-Oxododecanoyl-CoA (R04742, EC 2.3.1.16). Catalysed by acetyl-CoA acyltransferase: BWZ20_13955.
* (S)-Hydroxydecanoyl-CoA <=> 3-Oxodecanoyl-CoA. (S)-Hydroxydecanoyl-CoA + NAD+ <=> 3-Oxodecanoyl-CoA + NADH + H+ (R04743, EC 1.1.1.35). Catalysed by 3-hydroxyacyl-CoA dehydrogenase: BWZ20_13965.
* 3-Oxodecanoyl-CoA <=> Octanoyl-CoA + Acetyl-CoA. Octanoyl-CoA + Acetyl-CoA <=> CoA + 3-Oxodecanoyl-CoA (R03778, EC 2.3.1.16). Catalysed by acetyl-CoA acyltransferase: BWZ20_13955.
* (S)-3-Hydroxyoctanoyl-CoA <=> 3-Oxooctanoyl-CoA. (S)-3-Hydroxyoctanoyl-CoA + NAD+ <=> 3-Oxooctanoyl-CoA + NADH + H+ (R04745, EC 1.1.1.35). Catalysed by 3-hydroxyacyl-CoA dehydrogenase: BWZ20_13965.
* 3-Oxooctanoyl-CoA <=> Hexanoyl-CoA + Acetyl-CoA. Hexanoyl-CoA + Acetyl-CoA <=> CoA + 3-Oxooctanoyl-CoA (R04747, EC 2.3.1.16). Catalysed by acetyl-CoA acyltransferase: BWZ20_13955.
* (S)-Hydroxyhexanoyl-CoA <=> 3-Oxohexanoyl-CoA. (S)-Hydroxyhexanoyl-CoA + NAD+ <=> 3-Oxohexanoyl-CoA + NADH + H+ (R04748, EC 1.1.1.35). Catalysed by 3-hydroxyacyl-CoA dehydrogenase: BWZ20_13965.
* 3-Oxohexanoyl-CoA <=> Butanoyl-CoA + Acetyl-CoA. Acetyl-CoA + Butanoyl-CoA <=> CoA + 3-Oxohexanoyl-CoA (R01177, EC 2.3.1.16, 2.3.1.9). Catalysed by acetyl-CoA C-acetyltransferase: BWZ20_02940; acetyl-CoA acyltransferase: BWZ20_13955.
* Crotonoyl-CoA <=> (S)-3-Hydroxybutanoyl-CoA. (S)-3-Hydroxybutanoyl-CoA <=> Crotonoyl-CoA + H2O (R03026, EC 4.2.1.150). Catalysed by short-chain-enoyl-CoA hydratase: BWZ20_09730.
* (S)-3-Hydroxybutanoyl-CoA <=> Acetoacetyl-CoA. (S)-3-Hydroxybutanoyl-CoA + NAD+ <=> Acetoacetyl-CoA + NADH + H+ (R01975, EC 1.1.1.35). Catalysed by 3-hydroxyacyl-CoA dehydrogenase: BWZ20_13965.
* 2-Hydroxymuconate semialdehyde <=> 2-Hydroxymuconate. 2-Hydroxymuconate semialdehyde + NAD+ + H2O <=> 2-Hydroxymuconate + NADH + H+ (R02762, EC 1.2.1.85). Catalysed by aminomuconate-semialdehyde/2-hydroxymuconate-6-semialdehyde dehydrogenase: BWZ20_05975.
* 2-Hydroxy-5-methyl-cis,cis-muconic semialdehyde <=> 2-Hydroxy-5-methyl-cis,cis-muconate. 2-Hydroxy-5-methyl-cis,cis-muconic semialdehyde + NAD+ + H2O <=> 2-Hydroxy-5-methyl-cis,cis-muconate + NADH + H+ (R05353, EC 1.2.1.85). Catalysed by aminomuconate-semialdehyde/2-hydroxymuconate-6-semialdehyde dehydrogenase: BWZ20_05975.
* 3-Oxo-OPC8-CoA <=> OPC6-CoA. OPC6-CoA + Acetyl-CoA <=> CoA + 3-Oxo-OPC8-CoA (R07891, EC 2.3.1.16). Catalysed by acetyl-CoA acyltransferase: BWZ20_13955.
* 3-Oxo-OPC6-CoA <=> OPC4-CoA. OPC4-CoA + Acetyl-CoA <=> CoA + 3-Oxo-OPC6-CoA (R07895, EC 2.3.1.16). Catalysed by acetyl-CoA acyltransferase: BWZ20_13955.
* 3-Oxo-OPC4-CoA <=> (+)-7-Isojasmonic acid CoA. (+)-7-Isojasmonic acid CoA + Acetyl-CoA <=> CoA + 3-Oxo-OPC4-CoA (R07899, EC 2.3.1.16). Catalysed by acetyl-CoA acyltransferase: BWZ20_13955.
* (2S)-Ethylmalonyl-CoA <=> (2R)-Ethylmalonyl-CoA (R09979, EC 5.1.99.1). Catalysed by methylmalonyl-CoA/ethylmalonyl-CoA epimerase: BWZ20_08945.
* 2-Oxoglutarate <=> L-Glutamate. L-Glutamate + NADP+ + H2O <=> 2-Oxoglutarate + Ammonia + NADPH + H+ (R00248, EC 1.4.1.4). Catalysed by glutamate dehydrogenase (NADP+): BWZ20_10035.
* D-Erythrose 4-phosphate + Glycerone phosphate <=> Sedoheptulose 1,7-bisphosphate. Sedoheptulose 1,7-bisphosphate <=> Glycerone phosphate + D-Erythrose 4-phosphate (R01829, EC 4.1.2.13). Catalysed by fructose-bisphosphate aldolase, class II: BWZ20_06175.
* 2-Methyl-6-phytylquinol <=> 2,3-Dimethyl-5-phytylquinol. 2-Methyl-6-phytylquinol + S-Adenosyl-L-methionine <=> 2,3-Dimethyl-5-phytylquinol + S-Adenosyl-L-homocysteine (R07501, EC 2.1.1.295). Catalysed by MPBQ/MSBQ methyltransferase: BWZ20_11920.
* 6-Geranylgeranyl-2-methylbenzene-1,4-diol <=> 6-Geranylgeranyl-2,3-dimethylbenzene-1,4-diol. S-Adenosyl-L-methionine + 6-Geranylgeranyl-2-methylbenzene-1,4-diol <=> S-Adenosyl-L-homocysteine + 6-Geranylgeranyl-2,3-dimethylbenzene-1,4-diol (R10710, EC 2.1.1.295). Catalysed by MPBQ/MSBQ methyltransferase: BWZ20_11920.
* (S)-3-Methyl-2-oxopentanoic acid <=> L-Isoleucine. L-Isoleucine + 2-Oxoglutarate <=> (S)-3-Methyl-2-oxopentanoic acid + L-Glutamate (R02199, EC 2.6.1.42). Catalysed by branched-chain amino acid aminotransferase: BWZ20_03910, BWZ20_11520, BWZ20_12925.
* 5-Oxopentanoate <=> Glutarate. 5-Oxopentanoate + NAD+ + H2O <=> Glutarate + NADH + H+ (R02401, EC 1.2.1.20). Catalysed by succinate-semialdehyde dehydrogenase / glutarate-semialdehyde dehydrogenase: BWZ20_05245.
* Glutaryl-CoA <=> Crotonoyl-CoA. Glutaryl-CoA + Electron-transferring flavoprotein <=> Crotonoyl-CoA + Reduced electron-transferring flavoprotein + CO2 (R02488, EC 1.3.8.6). Catalysed by glutaryl-CoA dehydrogenase: BWZ20_07260.
* L-2-Aminoadipate 6-semialdehyde <=> L-2-Aminoadipate (R13037). Catalysed by L-aminoadipate-semialdehyde dehydrogenase: BWZ20_08260.
* alpha-D-Glucose 6-phosphate <=> beta-D-Glucose 6-phosphate (R02739, EC 5.3.1.9). Catalysed by glucose-6-phosphate isomerase: BWZ20_10315.
* Uridine <=> alpha-D-Ribose 1-phosphate. Uridine + Orthophosphate <=> Uracil + alpha-D-Ribose 1-phosphate (R01876, EC 2.4.2.3). Catalysed by uridine phosphorylase: BWZ20_01525.
* Thiamin monophosphate <=> Thiamin diphosphate. ATP + Thiamin monophosphate <=> ADP + Thiamin diphosphate (R00617, EC 2.7.4.16). Catalysed by thiamine-monophosphate kinase: BWZ20_08460.
* 2-Methoxy-6-all-trans-polyprenyl-1,4-benzoquinol <=> 5-Methoxy-2-methyl-3-(all-trans-polyprenyl)benzene-1,4-diol. S-Adenosyl-L-methionine + 2-Methoxy-6-all-trans-polyprenyl-1,4-benzoquinol <=> S-Adenosyl-L-homocysteine + 5-Methoxy-2-methyl-3-(all-trans-polyprenyl)benzene-1,4-diol (R09737, EC 2.1.1.201). Catalysed by demethylmenaquinone methyltransferase / 2-methoxy-6-polyprenyl-1,4-benzoquinol methylase: BWZ20_06155.
* Cob(II)yrinate a,c diamide <=> Adenosyl cobyrinate a,c diamide. 2 ATP + 2 Cob(II)yrinate a,c diamide + [Reduced NADPH---hemoprotein reductase] <=> 2 Triphosphate + 2 Adenosyl cobyrinate a,c diamide + [Oxidized NADPH---hemoprotein reductase] (R12184, EC 2.5.1.17). Catalysed by cob(I)alamin adenosyltransferase: BWZ20_04295.
* 2-Hydroxy-6-ketononatrienedioate <=> 2-Hydroxy-2,4-pentadienoate. 2-Hydroxy-6-ketononatrienedioate + H2O <=> 2-Hydroxy-2,4-pentadienoate + Fumarate (R06789, EC 3.7.1.14). Catalysed by 2-hydroxy-6-oxonona-2,4-dienedioate hydrolase: BWZ20_06485.
* Coproporphyrin III <=> Fe-coproporphyrin III. Fe-coproporphyrin III + 2 H+ <=> Coproporphyrin III + Fe2+ (R11329, EC 4.99.1.9). Catalysed by protoporphyrin/coproporphyrin ferrochelatase: BWZ20_09705.
* Glycine <=> Iminoglycine. Glycine + Oxygen <=> Iminoglycine + Hydrogen peroxide (R07463, EC 1.4.3.19). Catalysed by glycine oxidase: BWZ20_05595.
* (2S,3R)-3-Hydroxybutane-1,2,3-tricarboxylate <=> Succinate. (2S,3R)-3-Hydroxybutane-1,2,3-tricarboxylate <=> Pyruvate + Succinate (R00409, EC 4.1.3.30). Catalysed by isocitrate/methylisocitrate lyase: BWZ20_02385.
* L-Leucine <=> 4-Methyl-2-oxopentanoate. L-Leucine + 2-Oxoglutarate <=> 4-Methyl-2-oxopentanoate + L-Glutamate (R01090, EC 2.6.1.42). Catalysed by branched-chain amino acid aminotransferase: BWZ20_03910, BWZ20_11520, BWZ20_12925.
* 4-Methyl-2-oxopentanoate + Thiamin diphosphate <=> 3-Methyl-1-hydroxybutyl-ThPP + CO2 (R07601, EC 1.2.4.4). Catalysed by 2-oxoisovalerate dehydrogenase E1 component: BWZ20_01545, BWZ20_11525.
* 3-Methyl-1-hydroxybutyl-ThPP + Enzyme N6-(lipoyl)lysine <=> [Dihydrolipoyllysine-residue (2-methylpropanoyl)transferase] S-(3-methylbutanoyl)dihydrolipoyllysine + Thiamin diphosphate (R07602, EC 1.2.4.4). Catalysed by 2-oxoisovalerate dehydrogenase E1 component: BWZ20_01545, BWZ20_11525.
* 3-Methylcrotonyl-CoA <=> 3-Methylglutaconyl-CoA. ATP + 3-Methylcrotonyl-CoA + HCO3- <=> ADP + Orthophosphate + 3-Methylglutaconyl-CoA (R04138, EC 6.4.1.4). Catalysed by 3-methylcrotonyl-CoA carboxylase beta subunit: BWZ20_02805.
* (S)-3-Hydroxy-3-methylglutaryl-CoA <=> Acetoacetate. (S)-3-Hydroxy-3-methylglutaryl-CoA <=> Acetyl-CoA + Acetoacetate (R01360, EC 4.1.3.4). Catalysed by hydroxymethylglutaryl-CoA lyase: BWZ20_13775.
* D-Glyceraldehyde 3-phosphate + Pyruvate <=> 1-Deoxy-D-xylulose 5-phosphate. Pyruvate + D-Glyceraldehyde 3-phosphate <=> 1-Deoxy-D-xylulose 5-phosphate + CO2 (R05636, EC 2.2.1.7). Catalysed by 1-deoxy-D-xylulose-5-phosphate synthase: BWZ20_07785.
* Coenzyme M 7-mercaptoheptanoylthreonine-phosphate heterodisulfide <=> Coenzyme B + Coenzyme M. Coenzyme M 7-mercaptoheptanoylthreonine-phosphate heterodisulfide + Dihydromethanophenazine <=> Coenzyme B + Coenzyme M + Methanophenazine (R04540, EC 1.8.98.1). Catalysed by heterodisulfide reductase subunit D: BWZ20_02500.
* N-Acetyl-L-glutamate 5-semialdehyde <=> N-Acetylornithine. N-Acetylornithine + 2-Oxoglutarate <=> N-Acetyl-L-glutamate 5-semialdehyde + L-Glutamate (R02283, EC 2.6.1.11). Catalysed by acetylornithine/N-succinyldiaminopimelate aminotransferase: BWZ20_13200.
* Anthraniloyl-CoA <=> 2-Methylquinolin-4-ol. Anthraniloyl-CoA + 2 Malonyl-CoA <=> 2-Methylquinolin-4-ol + 3 CO2 + 3 CoA (R12049, EC 2.3.1.-). Catalysed by acyl carrier protein: BWZ20_08640, BWZ20_08845.
* Indoleglycerol phosphate <=> Indole. Indoleglycerol phosphate <=> Indole + D-Glyceraldehyde 3-phosphate (R02340, EC 4.2.1.20). Catalysed by tryptophan synthase alpha chain: BWZ20_05325; tryptophan synthase beta chain: BWZ20_05320.
* Acetate <=> Acetyl-CoA. ATP + Acetate + CoA <=> AMP + Diphosphate + Acetyl-CoA (R00235, EC 6.2.1.1). Catalysed by acetyl-CoA synthetase: BWZ20_02405.
* 2-Oxo-3-hydroxy-4-phosphobutanoate <=> O-Phospho-4-hydroxy-L-threonine. O-Phospho-4-hydroxy-L-threonine + 2-Oxoglutarate <=> 2-Oxo-3-hydroxy-4-phosphobutanoate + L-Glutamate (R05085, EC 2.6.1.52). Catalysed by phosphoserine aminotransferase: BWZ20_02605.
* 3-Amino-2-oxopropyl phosphate <=> Pyridoxine phosphate. 3-Amino-2-oxopropyl phosphate + 1-Deoxy-D-xylulose 5-phosphate <=> Pyridoxine phosphate + Orthophosphate + 2 H2O (R05838, EC 2.6.99.2). Catalysed by pyridoxine 5-phosphate synthase: BWZ20_10855.
* Pyridoxine phosphate <=> Pyridoxal phosphate. Pyridoxine phosphate + Oxygen <=> Hydrogen peroxide + Pyridoxal phosphate (R00278, EC 1.4.3.5). Catalysed by pyridoxamine 5'-phosphate oxidase: BWZ20_01285.
* IMP <=> Inosine. IMP + H2O <=> Inosine + Orthophosphate (R01126, EC 3.1.3.5). Catalysed by 5'-nucleotidase: BWZ20_03655; 5'/3'-nucleotidase: BWZ20_06505.
* AMP <=> Adenosine. AMP + H2O <=> Adenosine + Orthophosphate (R00183, EC 3.1.3.5). Catalysed by 5'-nucleotidase: BWZ20_03655; 5'/3'-nucleotidase: BWZ20_06505.
* Inosine <=> Hypoxanthine. Inosine + Orthophosphate <=> Hypoxanthine + alpha-D-Ribose 1-phosphate (R01863, EC 2.4.2.1). Catalysed by purine-nucleoside phosphorylase: BWZ20_06680; purine-nucleoside phosphorylase: BWZ20_03460.
* Thiamin monophosphate <=> Thiamine. Thiamin monophosphate + H2O <=> Thiamine + Orthophosphate (R02135, EC 3.1.3.100). Catalysed by ribosome biogenesis GTPase / thiamine phosphate phosphatase: BWZ20_11320.
* 2-trans,6-trans-Farnesal <=> Farnesoic acid. 2-trans,6-trans-Farnesal + NAD+ + H2O <=> Farnesoic acid + NADH + H+ (R08146, EC 1.2.1.3). Catalysed by aldehyde dehydrogenase (NAD+): BWZ20_10430.
* 7,8-Dihydroneopterin 3'-triphosphate <=> 6-Pyruvoyltetrahydropterin. 7,8-Dihydroneopterin 3'-triphosphate <=> 6-Pyruvoyltetrahydropterin + Triphosphate (R04286, EC 4.2.3.12). Catalysed by 6-pyruvoyltetrahydropterin/6-carboxytetrahydropterin synthase: BWZ20_04855, BWZ20_08735.
* L-Serine <=> O-Acetyl-L-serine. L-Serine + Acetyl-CoA <=> O-Acetyl-L-serine + CoA (R00586, EC 2.3.1.30). Catalysed by serine O-acetyltransferase: BWZ20_02010.
* N-Acetyl-D-mannosamine 6-phosphate <=> N-Acetylneuraminate 9-phosphate. N-Acetylneuraminate 9-phosphate + Orthophosphate <=> N-Acetyl-D-mannosamine 6-phosphate + Phosphoenolpyruvate + H2O (R04435, EC 2.5.1.56). Catalysed by N-acetylneuraminate synthase: BWZ20_04190.
* Ammonia <=> L-Glutamine. ATP + L-Glutamate + Ammonia <=> ADP + Orthophosphate + L-Glutamine (R00253, EC 6.3.1.2). Catalysed by glutamine synthetase: BWZ20_12745, BWZ20_12750.
* (2R)-3-Sulfolactate <=> 3-Sulfopyruvate. (2R)-3-Sulfolactate + NAD+ <=> 3-Sulfopyruvate + NADH + H+ (R07136, EC 1.1.1.37). Catalysed by malate dehydrogenase: BWZ20_12505.
* L-Serine <=> Pyruvate. L-Serine <=> Pyruvate + Ammonia (R00220, EC 4.3.1.17). Catalysed by L-serine dehydratase: BWZ20_03160.
* 3-Aminopropanal <=> beta-Alanine. 3-Aminopropanal + NAD+ + H2O <=> beta-Alanine + NADH + H+ (R00904, EC 1.2.1.3). Catalysed by aldehyde dehydrogenase (NAD+): BWZ20_10430.
* UDP-2-acetamido-2-deoxy-alpha-D-ribo-hex-3-uluronate <=> UDP-2-acetamido-3-amino-2,3-dideoxy-alpha-D-glucuronate. UDP-2-acetamido-2-deoxy-alpha-D-ribo-hex-3-uluronate + L-Glutamate <=> UDP-2-acetamido-3-amino-2,3-dideoxy-alpha-D-glucuronate + 2-Oxoglutarate (R10141, EC 2.6.1.98). Catalysed by UDP-2-acetamido-2-deoxy-ribo-hexuluronate aminotransferase: BWZ20_11090.
* Decaprenol phosphate + UDP-N-acetyl-D-glucosamine <=> GlcNAc-pyrophosphoryldecaprenol. UDP-N-acetyl-D-glucosamine + Decaprenol phosphate <=> UMP + GlcNAc-pyrophosphoryldecaprenol (R12075, EC 2.7.8.35). Catalysed by UDP-GlcNAc:undecaprenyl-phosphate/decaprenyl-phosphate GlcNAc-1-phosphate transferase: BWZ20_06265.
* GDP-4-dehydro-6-deoxy-D-mannose <=> GDP-4-amino-4,6-dideoxy-alpha-D-mannose. GDP-4-amino-4,6-dideoxy-alpha-D-mannose + 2-Oxoglutarate <=> GDP-4-dehydro-6-deoxy-D-mannose + L-Glutamate (R10460, EC 2.6.1.102). Catalysed by perosamine synthetase: BWZ20_06360.
* N4-Acetylaminobutanal <=> 4-Acetamidobutanoate. N4-Acetylaminobutanal + NAD+ + H2O <=> 4-Acetamidobutanoate + NADH + H+ (R05050, EC 1.2.1.3). Catalysed by aldehyde dehydrogenase (NAD+): BWZ20_10430.
* (S)-Malate <=> Pyruvate + CO2. (S)-Malate + NADP+ <=> Pyruvate + CO2 + NADPH + H+ (R00216, EC 1.1.1.40). Catalysed by malate dehydrogenase (oxaloacetate-decarboxylating)(NADP+): BWZ20_10570.
* UDP-alpha-D-galactose <=> UDP-glucose. UDP-glucose <=> UDP-alpha-D-galactose (R00291, EC 5.1.3.2). Catalysed by UDP-glucose 4-epimerase: BWZ20_11095.
* 1-Acyl-sn-glycerol 3-phosphate <=> Phosphatidate. Phosphatidate + CoA <=> 1-Acyl-sn-glycerol 3-phosphate + Acyl-CoA (R02241, EC 2.3.1.51). Catalysed by 1-acyl-sn-glycerol-3-phosphate acyltransferase: BWZ20_09545, BWZ20_09755.
* 2,5-Dioxopentanoate <=> 2-Oxoglutarate. 2,5-Dioxopentanoate + NADP+ + H2O <=> 2-Oxoglutarate + NADPH + H+ (R00264, EC 1.2.1.3). Catalysed by aldehyde dehydrogenase (NAD+): BWZ20_10430.
* Canthaxanthin <=> Phoenicoxanthin. Canthaxanthin + 2 Reduced ferredoxin + H+ + Oxygen <=> Phoenicoxanthin + 2 Oxidized ferredoxin + H2O (R07568, EC 1.14.15.24). Catalysed by beta-carotene 3-hydroxylase: BWZ20_04010.
* Phoenicoxanthin <=> Astaxanthin. Phoenicoxanthin + 2 Reduced ferredoxin + H+ + Oxygen <=> Astaxanthin + 2 Oxidized ferredoxin + H2O (R07572, EC 1.14.15.24). Catalysed by beta-carotene 3-hydroxylase: BWZ20_04010.
* 1,6-Anhydro-N-acetyl-beta-muramate <=> N-Acetylmuramic acid 6-phosphate. ATP + 1,6-Anhydro-N-acetyl-beta-muramate + H2O <=> ADP + N-Acetylmuramic acid 6-phosphate (R12755, EC 2.7.1.170). Catalysed by anhydro-N-acetylmuramic acid kinase: BWZ20_11750.
* Prephenate <=> 3-(4-Hydroxyphenyl)pyruvate. Prephenate + NAD+ <=> 3-(4-Hydroxyphenyl)pyruvate + CO2 + NADH + H+ (R01728, EC 1.3.1.12). Catalysed by prephenate dehydrogenase: BWZ20_11305.
* Succinate semialdehyde <=> Succinate. Succinate semialdehyde + NAD+ + H2O <=> Succinate + NADH + H+ (R00713, EC 1.2.1.16). Catalysed by succinate-semialdehyde dehydrogenase / glutarate-semialdehyde dehydrogenase: BWZ20_05245.
* Succinate semialdehyde <=> Succinate. Succinate semialdehyde + NADP+ + H2O <=> Succinate + NADPH + H+ (R00714, EC 1.2.1.16, 1.2.1.79). Catalysed by succinate-semialdehyde dehydrogenase / glutarate-semialdehyde dehydrogenase: BWZ20_05245.
* alpha-D-Glucose 6-phosphate <=> D-Glucose 1-phosphate. D-Glucose 1-phosphate <=> alpha-D-Glucose 6-phosphate (R00959, EC 5.4.2.2). Catalysed by phosphoglucomutase: BWZ20_14040.
* L-Arogenate <=> L-Phenylalanine. L-Arogenate <=> L-Phenylalanine + H2O + CO2 (R00691, EC 4.2.1.51). Catalysed by prephenate dehydratase: BWZ20_11295.
* L-Glutamate 5-semialdehyde <=> L-Glutamate. L-Glutamate 5-semialdehyde + NADP+ + H2O <=> L-Glutamate + NADPH + H+ (R13148, EC 1.2.1.88). Catalysed by 1-pyrroline-5-carboxylate dehydrogenase: BWZ20_06110.
* UDP-glucuronate <=> UDP-D-xylose. UDP-glucuronate <=> UDP-D-xylose + CO2 (R01384, EC 4.1.1.35). Catalysed by UDP-glucuronate decarboxylase: BWZ20_04250, BWZ20_06395, BWZ20_07075.
* gamma-L-Glutamyl-L-cysteine <=> Glutathione. ATP + gamma-L-Glutamyl-L-cysteine + Glycine <=> ADP + Orthophosphate + Glutathione (R00497, EC 6.3.2.3). Catalysed by glutathione synthase: BWZ20_01475.
* D-Glucose 1-phosphate <=> D-Glucose 6-phosphate (R08639, EC 5.4.2.2). Catalysed by phosphoglucomutase: BWZ20_14040.
* 2-Methyl-6-solanyl-1,4-benzoquinol <=> Plastoquinol-9. S-Adenosyl-L-methionine + 2-Methyl-6-solanyl-1,4-benzoquinol <=> S-Adenosyl-L-homocysteine + Plastoquinol-9 (R10709, EC 2.1.1.295). Catalysed by MPBQ/MSBQ methyltransferase: BWZ20_11920.
* UDP-N-acetyl-alpha-D-glucosamine <=> UDP-N-acetyl-D-mannosamine (R00420, EC 5.1.3.14). Catalysed by UDP-N-acetylglucosamine 2-epimerase (non-hydrolysing): BWZ20_06270.
* Hexadecanoic acid <=> Palmitoyl-CoA. ATP + Hexadecanoic acid + CoA <=> AMP + Palmitoyl-CoA + Diphosphate (R01280, EC 6.2.1.3). Catalysed by long-chain-fatty-acid---CoA ligase: BWZ20_13975.
* D-Ribose 5-phosphate <=> 5-Phospho-alpha-D-ribose 1-diphosphate. ATP + D-Ribose 5-phosphate <=> AMP + 5-Phospho-alpha-D-ribose 1-diphosphate (R01049, EC 2.7.6.1). Catalysed by ribose-phosphate pyrophosphokinase: BWZ20_08005.
* 2-Oxoadipate <=> Glutaryl-CoA. 2-Oxoadipate + CoA + NAD+ <=> Glutaryl-CoA + CO2 + NADH + H+ (R01933, EC 1.2.1.-). Catalysed by dihydrolipoyl dehydrogenase: BWZ20_01115, BWZ20_03290; 2-oxoglutarate dehydrogenase E2 component (dihydrolipoamide succinyltransferase): BWZ20_04665, BWZ20_07710, BWZ20_11515.
* Malonyl-[acyl-carrier protein] + Hexadecanoyl-[acp] <=> 3-Oxostearoyl-[acp]. Hexadecanoyl-[acp] + Malonyl-[acyl-carrier protein] <=> 3-Oxostearoyl-[acp] + Acyl-carrier protein + CO2 (R07762, EC 2.3.1.179, 2.3.1.41). Catalysed by 3-oxoacyl-[acyl-carrier-protein] synthase I: BWZ20_08850; 3-oxoacyl-[acyl-carrier-protein] synthase II: BWZ20_08635.
* 3-Oxostearoyl-[acp] <=> (3R)-3-Hydroxyoctadecanoyl-[acyl-carrier protein]. 3-Oxostearoyl-[acp] + NADPH + H+ <=> (3R)-3-Hydroxyoctadecanoyl-[acyl-carrier protein] + NADP+ (R07763, EC 1.1.1.100). Catalysed by 3-oxoacyl-[acyl-carrier protein] reductase: BWZ20_01905, BWZ20_05965, BWZ20_11835, BWZ20_11980, BWZ20_14515.
* (3R)-3-Hydroxyoctadecanoyl-[acyl-carrier protein] <=> (2E)-Octadecenoyl-[acp]. (3R)-3-Hydroxyoctadecanoyl-[acyl-carrier protein] <=> (2E)-Octadecenoyl-[acp] + H2O (R07764, EC 2.3.1.-, 4.2.1.-). Catalysed by 3-hydroxyacyl-[acyl-carrier-protein] dehydratase: BWZ20_08855.
* (2E)-Octadecenoyl-[acp] <=> Octadecanoyl-[acyl-carrier protein]. (2E)-Octadecenoyl-[acp] + NADH + H+ <=> Octadecanoyl-[acyl-carrier protein] + NAD+ (R07765, EC 1.3.1.9). Catalysed by enoyl-[acyl-carrier protein] reductase I: BWZ20_03610; enoyl-[acyl-carrier protein] reductase II: BWZ20_04400.
* Links beta-Carotene and Zeaxanthin. beta-Carotene + 4 Reduced ferredoxin + 2 H+ + 2 Oxygen <=> Zeaxanthin + 4 Oxidized ferredoxin + 2 H2O (R09747, EC 1.14.15.24). Catalysed by beta-carotene 3-hydroxylase: BWZ20_04010.
* CoA <=> Acyl-carrier protein. CoA + Apo-[acyl-carrier protein] <=> Adenosine 3',5'-bisphosphate + Acyl-carrier protein (R01625, EC 2.7.8.-). Catalysed by 4'-phosphopantetheinyl transferase: BWZ20_07545.
* Acyl-carrier protein <=> Pantetheine 4'-phosphate. Acyl-carrier protein + H2O <=> Pantetheine 4'-phosphate + Apo-[acyl-carrier protein] (R01623, EC 3.1.4.14). Catalysed by acyl carrier protein phosphodiesterase: BWZ20_00825.
